HS_578T (SysBioChalmers/EnzymeConstrained_humanModels): Transport reactions (part 9 of 9)
Organism: Homo sapiens
1812 reactions and 332 genes.

- leukotriene B4 [cytosol] <=> leukotriene B4 [endoplasmic reticulum]. HMR_8915, no gene assigned.
- glycocholate [extracellular] <=> glycocholate [cytosol]. Bile Acid Intracellular Transport (EC 2.4.1.88), no gene assigned.
- ATP [cytosol] + glycocholate [cytosol] + H2O [cytosol] => ADP [cytosol] + glycocholate [extracellular] + H+ [cytosol] + Pi [cytosol]. ABC Bile Acid Transporter, encoded by ABCC3. PMID 9738950, 9806540, 9813153.
- ATP [cytosol] + H2O [cytosol] + PS-LD pool [extracellular] => ADP [cytosol] + H+ [cytosol] + Pi [cytosol] + PS-LD pool [cytosol]. Phosphatidylserine Flippase, encoded by ATP10A. PMID 10198212, 10856717, 11353404.
- ATP [cytosol] + H2O [cytosol] + PS-LD pool [cytosol] => ADP [cytosol] + H+ [cytosol] + Pi [cytosol] + PS-LD pool [mitochondria]. Phosphatidylserine Flippase, encoded by ATP10A. PMID 10198212, 10856717, 11353404.
- ATP [cytosol] + H2O [cytosol] + PS-LD pool [cytosol] => ADP [cytosol] + H+ [cytosol] + Pi [cytosol] + PS-LD pool [extracellular]. Phosphatidylserine Transport by ABCa1, encoded by ABCA1.
- taurocholate [extracellular] <=> taurocholate [cytosol]. Bile Acid Intracellular Transport (EC 6.2.1.5), no gene assigned.
- ATP [cytosol] + H2O [cytosol] + taurocholate [cytosol] => ADP [cytosol] + H+ [cytosol] + Pi [cytosol] + taurocholate [extracellular]. ABC Bile Acid Transporter, encoded by ABCC3. PMID 9738950, 9806540, 9813153.
- ATP [cytosol] + H2O [cytosol] + 1-Docosahexenoylglycerophosphocholine (Delta 4, 7, 10, 13, 16, 19), Sn1-Lpc (22:6) [cytosol] => ADP [cytosol] + H+ [cytosol] + Pi [cytosol] + 1-Docosahexenoylglycerophosphocholine (Delta 4, 7, 10, 13, 16, 19), Sn1-Lpc (22:6) [extracellular]. Transport of 1-Docosahexenoylglycerophosphocholine (Delta 4, 7, 10, 13, 16, 19), Sn1-Lpc (22:6) (EC 3.6.3.44, 3.6.3.1), encoded by ATP8B1 or ATP8B2 or ABCA1 or ATP10A. PMID 9070263, 11355874, 25947375.
- 1-Docosahexenoylglycerophosphocholine (Delta 4, 7, 10, 13, 16, 19), Sn1-Lpc (22:6) [extracellular] => 1-Docosahexenoylglycerophosphocholine (Delta 4, 7, 10, 13, 16, 19), Sn1-Lpc (22:6) [cytosol]. Transport of 1-Docosahexenoylglycerophosphocholine (Delta 4, 7, 10, 13, 16, 19), Sn1-Lpc (22:6), Vescicular (EC 3.6.3.44, 3.6.3.1), no gene assigned. PMID 10856719.
- ATP [cytosol] + H2O [cytosol] + 2-Linoleoylglycerophosphocholine [cytosol] => ADP [cytosol] + H+ [cytosol] + Pi [cytosol] + 2-Linoleoylglycerophosphocholine [extracellular]. Transport of 2-Linoleoylglycerophosphocholine (EC 3.6.3.44, 3.6.3.1), encoded by ATP8B1 or ATP8B2 or ABCA1 or ATP10A. PMID 9070263, 11355874, 25947375.
- 2-Linoleoylglycerophosphocholine [extracellular] => 2-Linoleoylglycerophosphocholine [cytosol]. Transport of 2-Linoleoylglycerophosphocholine, Vescicular, no gene assigned. PMID 10856719.
- ATP [cytosol] + H2O [cytosol] + 2-Oleoylglycerophosphocholine [cytosol] => ADP [cytosol] + H+ [cytosol] + Pi [cytosol] + 2-Oleoylglycerophosphocholine [extracellular]. Transport of 2-Oleoylglycerophosphocholine (EC 3.6.3.44, 3.6.3.1), encoded by ATP8B1 or ATP8B2 or ABCA1 or ATP10A. PMID 9070263, 11355874, 25947375.
- 2-Oleoylglycerophosphocholine [extracellular] => 2-Oleoylglycerophosphocholine [cytosol]. Transport of 2-Oleoylglycerophosphocholine, Vescicular, no gene assigned. PMID 10856719.
- ATP [cytosol] + H2O [cytosol] + 2-Stearoylglycerophosphocholine [cytosol] => ADP [cytosol] + H+ [cytosol] + Pi [cytosol] + 2-Stearoylglycerophosphocholine [extracellular]. Transport of 2-Stearoylglycerophosphocholine (EC 3.6.3.44, 3.6.3.1), encoded by ATP8B1 or ATP8B2 or ABCA1 or ATP10A. PMID 9070263, 11355874, 25947375.
- 2-Stearoylglycerophosphocholine [extracellular] => 2-Stearoylglycerophosphocholine [cytosol]. Transport of 2-Stearoylglycerophosphocholine, Vescicular, no gene assigned. PMID 10856719.
- ATP [cytosol] + H2O [cytosol] + 1-Arachidonoyl-Glycero-3-Phosphocholine [cytosol] => ADP [cytosol] + H+ [cytosol] + Pi [cytosol] + 1-Arachidonoyl-Glycero-3-Phosphocholine [extracellular]. Transport of 1-Arachidonoyl-Glycero-3-Phosphocholine (EC 3.6.3.44, 3.6.3.1), encoded by ATP8B1 or ATP8B2 or ABCA1 or ATP10A. PMID 9070263, 11355874, 25947375.
- 1-Arachidonoyl-Glycero-3-Phosphocholine [extracellular] => 1-Arachidonoyl-Glycero-3-Phosphocholine [cytosol]. Transport of 1-Arachidonoyl-Glycero-3-Phosphocholine, Vescicular, no gene assigned. PMID 10856719.
- ATP [cytosol] + H2O [cytosol] + 1-Docosahexaenoylglycerophosphocholine [cytosol] => ADP [cytosol] + H+ [cytosol] + Pi [cytosol] + 1-Docosahexaenoylglycerophosphocholine [extracellular]. Transport of 1-Docosahexaenoylglycerophosphocholine (EC 3.6.3.44, 3.6.3.1), encoded by ATP8B1 or ATP8B2 or ABCA1 or ATP10A. PMID 9070263, 11355874, 25947375.
- 1-Docosahexaenoylglycerophosphocholine [extracellular] => 1-Docosahexaenoylglycerophosphocholine [cytosol]. Transport of 1-Docosahexaenoylglycerophosphocholine, Vescicular, no gene assigned. PMID 10856719.
- ATP [cytosol] + H2O [cytosol] + 1-Eicosadienoylglycerophosphocholine (Delta 11,14) [cytosol] => ADP [cytosol] + H+ [cytosol] + Pi [cytosol] + 1-Eicosadienoylglycerophosphocholine (Delta 11,14) [extracellular]. Transport of 1-Eicosadienoylglycerophosphocholine (Delta 11, 14) (EC 3.6.3.44, 3.6.3.1), encoded by ATP8B1 or ATP8B2 or ABCA1 or ATP10A. PMID 9070263, 11355874, 25947375.
- 1-Eicosadienoylglycerophosphocholine (Delta 11,14) [extracellular] => 1-Eicosadienoylglycerophosphocholine (Delta 11,14) [cytosol]. Transport of 1-Eicosadienoylglycerophosphocholine (Delta 11, 14), Vescicular, no gene assigned. PMID 10856719.
- ATP [cytosol] + H2O [cytosol] + 1-Eicosatrienoylglycerophosphocholine (Delta 11, 14, 17) [cytosol] => ADP [cytosol] + H+ [cytosol] + Pi [cytosol] + 1-Eicosatrienoylglycerophosphocholine (Delta 11, 14, 17) [extracellular]. Transport of 1-Eicosatrienoylglycerophosphocholine (Delta 11, 14, 17) (EC 3.6.3.44, 3.6.3.1), encoded by ATP8B1 or ATP8B2 or ABCA1 or ATP10A. PMID 9070263, 11355874, 25947375.
- 1-Eicosatrienoylglycerophosphocholine (Delta 11, 14, 17) [extracellular] => 1-Eicosatrienoylglycerophosphocholine (Delta 11, 14, 17) [cytosol]. Transport of 1-Eicosatrienoylglycerophosphocholine (Delta 11, 14, 17), Vescicular, no gene assigned. PMID 10856719.
- ATP [cytosol] + H2O [cytosol] + 1-Heptadecanoylglycerophosphocholine [cytosol] => ADP [cytosol] + H+ [cytosol] + Pi [cytosol] + 1-Heptadecanoylglycerophosphocholine [extracellular]. Transport of 1-Heptadecanoylglycerophosphocholine (EC 3.6.3.44, 3.6.3.1), encoded by ATP8B1 or ATP8B2 or ABCA1 or ATP10A. PMID 9070263, 11355874, 25947375.
- 1-Heptadecanoylglycerophosphocholine [extracellular] => 1-Heptadecanoylglycerophosphocholine [cytosol]. Transport of 1-Heptadecanoylglycerophosphocholine, Vescicular, no gene assigned. PMID 10856719.
- ATP [cytosol] + H2O [cytosol] + 1-Linoleoylglycerophosphocholine (Delta 9,12) [cytosol] => ADP [cytosol] + H+ [cytosol] + Pi [cytosol] + 1-Linoleoylglycerophosphocholine (Delta 9,12) [extracellular]. Transport of 1-Linoleoylglycerophosphocholine (Delta 9, 12) (EC 3.6.3.44, 3.6.3.1), encoded by ATP8B1 or ATP8B2 or ABCA1 or ATP10A. PMID 9070263, 11355874, 25947375.
- 1-Linoleoylglycerophosphocholine (Delta 9,12) [extracellular] => 1-Linoleoylglycerophosphocholine (Delta 9,12) [cytosol]. Transport of 1-Linoleoylglycerophosphocholine (Delta 9, 12), Vescicular (EC 3.6.3.44, 3.6.3.1), no gene assigned. PMID 10856719.
- ATP [cytosol] + H2O [cytosol] + 1-Myristoylglycerophosphocholine [cytosol] => ADP [cytosol] + H+ [cytosol] + Pi [cytosol] + 1-Myristoylglycerophosphocholine [extracellular]. Transport of 1-Myristoylglycerophosphocholine (EC 3.6.3.44, 3.6.3.1), encoded by ATP8B1 or ATP8B2 or ABCA1 or ATP10A. PMID 9070263, 11355874, 25947375.
- 1-Myristoylglycerophosphocholine [extracellular] => 1-Myristoylglycerophosphocholine [cytosol]. Transport of 1-Myristoylglycerophosphocholine, Vescicular, no gene assigned. PMID 10856719.
- ATP [cytosol] + H2O [cytosol] + 1-Pentadecanoylglycerophosphocholine, Sn1-Lpc (15:0) [cytosol] => ADP [cytosol] + H+ [cytosol] + Pi [cytosol] + 1-Pentadecanoylglycerophosphocholine, Sn1-Lpc (15:0) [extracellular]. Transport of 1-Pentadecanoylglycerophosphocholine, Sn1-Lpc (15:0) (EC 3.6.3.44, 3.6.3.1), encoded by ATP8B1 or ATP8B2 or ABCA1 or ATP10A. PMID 9070263, 11355874, 25947375.
- 1-Pentadecanoylglycerophosphocholine, Sn1-Lpc (15:0) [extracellular] => 1-Pentadecanoylglycerophosphocholine, Sn1-Lpc (15:0) [cytosol]. Transport of 1-Pentadecanoylglycerophosphocholine, Sn1-Lpc (15:0), Vescicular, no gene assigned. PMID 10856719.
- ATP [cytosol] + H2O [cytosol] + 1-Octadeca-Trienoylglycerophosphocholine, Sn1-Lpc (18:3, Delta 9, 12, 15) [cytosol] => ADP [cytosol] + H+ [cytosol] + Pi [cytosol] + 1-Octadeca-Trienoylglycerophosphocholine, Sn1-Lpc (18:3, Delta 9, 12, 15) [extracellular]. Transport of 1-Octadeca-Trienoylglycerophosphocholine, Sn1-Lpc (18:3, Delta 9, 12, 15) (EC 3.6.3.44, 3.6.3.1), encoded by ATP8B1 or ATP8B2 or ABCA1 or ATP10A. PMID 9070263, 11355874, 25947375.
- 1-Octadeca-Trienoylglycerophosphocholine, Sn1-Lpc (18:3, Delta 9, 12, 15) [extracellular] => 1-Octadeca-Trienoylglycerophosphocholine, Sn1-Lpc (18:3, Delta 9, 12, 15) [cytosol]. Transport of 1-Octadeca-Trienoylglycerophosphocholine, Sn1-Lpc (18:3, Delta 9, 12, 15), Vescicular, no gene assigned. PMID 10856719.
- ATP [cytosol] + H2O [cytosol] + 1-Octadeca-Trienoylglycerophosphocholine, Sn1-Lpc (18:3, Delta 6, 9, 12) [cytosol] => ADP [cytosol] + H+ [cytosol] + Pi [cytosol] + 1-Octadeca-Trienoylglycerophosphocholine, Sn1-Lpc (18:3, Delta 6, 9, 12) [extracellular]. Transport of 1-Octadeca-Trienoylglycerophosphocholine, Sn1-Lpc (18:3, Delta 6, 9, 12) (EC 3.6.3.44, 3.6.3.1), encoded by ATP8B1 or ATP8B2 or ABCA1 or ATP10A. PMID 9070263, 11355874, 25947375.
- 1-Octadeca-Trienoylglycerophosphocholine, Sn1-Lpc (18:3, Delta 6, 9, 12) [extracellular] => 1-Octadeca-Trienoylglycerophosphocholine, Sn1-Lpc (18:3, Delta 6, 9, 12) [cytosol]. Transport of 1-Octadeca-Trienoylglycerophosphocholine, Sn1-Lpc (18:3, Delta 6, 9, 12), Vescicular, no gene assigned. PMID 10856719.
- ATP [cytosol] + H2O [cytosol] + 1-Nonadecanoylglycerophosphocholine, Sn1-Lpc (19:0) [cytosol] => ADP [cytosol] + H+ [cytosol] + Pi [cytosol] + 1-Nonadecanoylglycerophosphocholine, Sn1-Lpc (19:0) [extracellular]. Transport of 1-NoNADecanoylglycerophosphocholine, Sn1-Lpc (19:0) (EC 3.6.3.44, 3.6.3.1), encoded by ATP8B1 or ATP8B2 or ABCA1 or ATP10A. PMID 9070263, 11355874, 25947375.
- 1-Nonadecanoylglycerophosphocholine, Sn1-Lpc (19:0) [extracellular] => 1-Nonadecanoylglycerophosphocholine, Sn1-Lpc (19:0) [cytosol]. Transport of 1-NoNADecanoylglycerophosphocholine, Sn1-Lpc (19:0), Vescicular (EC 3.6.3.44, 3.6.3.1), no gene assigned. PMID 10856719.
- ATP [cytosol] + H2O [cytosol] + 1-Eicosenoylglycerophosphocholine (Delta 11) ,Sn1-Lpc (20:1) [cytosol] => ADP [cytosol] + H+ [cytosol] + Pi [cytosol] + 1-Eicosenoylglycerophosphocholine (Delta 11) ,Sn1-Lpc (20:1) [extracellular]. Transport of 1-Eicosenoylglycerophosphocholine (Delta 11) , Sn1-Lpc (20:1) (EC 3.6.3.44, 3.6.3.1), encoded by ATP8B1 or ATP8B2 or ABCA1 or ATP10A. PMID 9070263, 11355874, 25947375.
- 1-Eicosenoylglycerophosphocholine (Delta 11) ,Sn1-Lpc (20:1) [extracellular] => 1-Eicosenoylglycerophosphocholine (Delta 11) ,Sn1-Lpc (20:1) [cytosol]. Transport of 1-Eicosenoylglycerophosphocholine (Delta 11) , Sn1-Lpc (20:1), Vescicular (EC 3.6.3.44, 3.6.3.1), no gene assigned. PMID 10856719.
- ATP [cytosol] + H2O [cytosol] + 1-Dihomo-Linolenoylglycerophosphocholine (20:3, Delta 8, 11, 14), Lysopc A C20:3 [cytosol] => ADP [cytosol] + H+ [cytosol] + Pi [cytosol] + 1-Dihomo-Linolenoylglycerophosphocholine (20:3, Delta 8, 11, 14), Lysopc A C20:3 [extracellular]. Transport of 1-Dihomo-Linolenoylglycerophosphocholine (20:3, Delta 8, 11, 14), Lysopc A C20:3 (EC 3.6.3.44, 3.6.3.1), encoded by ATP8B1 or ATP8B2 or ABCA1 or ATP10A. PMID 9070263, 11355874, 25947375.
- 1-Dihomo-Linolenoylglycerophosphocholine (20:3, Delta 8, 11, 14), Lysopc A C20:3 [extracellular] => 1-Dihomo-Linolenoylglycerophosphocholine (20:3, Delta 8, 11, 14), Lysopc A C20:3 [cytosol]. Transport of 1-Dihomo-Linolenoylglycerophosphocholine (20:3, Delta 8, 11, 14), Lysopc A C20:3, Vescicular (EC 3.6.3.44, 3.6.3.1), no gene assigned. PMID 10856719.
- ATP [cytosol] + H2O [cytosol] + 1-Eicosatetraenoylglycerophosphocholine (Delta 8, 11, 14, 17), Sn1-Lpc (20:4) [cytosol] => ADP [cytosol] + H+ [cytosol] + Pi [cytosol] + 1-Eicosatetraenoylglycerophosphocholine (Delta 8, 11, 14, 17), Sn1-Lpc (20:4) [extracellular]. Transport of 1-Eicosatetraenoylglycerophosphocholine (Delta 8, 11, 14, 17), Sn1-Lpc (20:4) (EC 3.6.3.44, 3.6.3.1), encoded by ATP8B1 or ATP8B2 or ABCA1 or ATP10A. PMID 9070263, 11355874, 25947375.
- 1-Eicosatetraenoylglycerophosphocholine (Delta 8, 11, 14, 17), Sn1-Lpc (20:4) [extracellular] => 1-Eicosatetraenoylglycerophosphocholine (Delta 8, 11, 14, 17), Sn1-Lpc (20:4) [cytosol]. Transport of 1-Eicosatetraenoylglycerophosphocholine (Delta 8, 11, 14, 17), Sn1-Lpc (20:4), Vescicular (EC 3.6.3.44, 3.6.3.1), no gene assigned. PMID 10856719.
- ATP [cytosol] + H2O [cytosol] + 1-Eicosapentenoylglycerophosphocholine (Delta 5, 8, 11, 14, 17), Sn1-Lpc (20:5) [cytosol] => ADP [cytosol] + H+ [cytosol] + Pi [cytosol] + 1-Eicosapentenoylglycerophosphocholine (Delta 5, 8, 11, 14, 17), Sn1-Lpc (20:5) [extracellular]. Transport of 1-Eicosapentenoylglycerophosphocholine (Delta 5, 8, 11, 14, 17), Sn1-Lpc (20:5) (EC 3.6.3.44, 3.6.3.1), encoded by ATP8B1 or ATP8B2 or ABCA1 or ATP10A. PMID 9070263, 11355874, 25947375.
- 1-Eicosapentenoylglycerophosphocholine (Delta 5, 8, 11, 14, 17), Sn1-Lpc (20:5) [extracellular] => 1-Eicosapentenoylglycerophosphocholine (Delta 5, 8, 11, 14, 17), Sn1-Lpc (20:5) [cytosol]. Transport of 1-Eicosapentenoylglycerophosphocholine (Delta 5, 8, 11, 14, 17), Sn1-Lpc (20:5), Vescicular (EC 3.6.3.44, 3.6.3.1), no gene assigned. PMID 10856719.
- ATP [cytosol] + H2O [cytosol] + 1-Docosatetraenoylglycerophosphocholine (Delta 7, 10, 13, 16), Sn1-Lpc (22:4) [cytosol] => ADP [cytosol] + H+ [cytosol] + Pi [cytosol] + 1-Docosatetraenoylglycerophosphocholine (Delta 7, 10, 13, 16), Sn1-Lpc (22:4) [extracellular]. Transport of 1-Docosatetraenoylglycerophosphocholine (Delta 7, 10, 13, 16), Sn1-Lpc (22:4) (EC 3.6.3.44, 3.6.3.1), encoded by ATP8B1 or ATP8B2 or ABCA1 or ATP10A. PMID 9070263, 11355874, 25947375.
- 1-Docosatetraenoylglycerophosphocholine (Delta 7, 10, 13, 16), Sn1-Lpc (22:4) [extracellular] => 1-Docosatetraenoylglycerophosphocholine (Delta 7, 10, 13, 16), Sn1-Lpc (22:4) [cytosol]. Transport of 1-Docosatetraenoylglycerophosphocholine (Delta 7, 10, 13, 16), Sn1-Lpc (22:4), Vescicular (EC 3.6.3.44, 3.6.3.1), no gene assigned. PMID 10856719.
- ATP [cytosol] + H2O [cytosol] + 1-Docosapentenoylglycerophosphocholine (Delta 7, 10, 13, 16, 19), Sn1-Lpc (22:5)-W3 [cytosol] => ADP [cytosol] + H+ [cytosol] + Pi [cytosol] + 1-Docosapentenoylglycerophosphocholine (Delta 7, 10, 13, 16, 19), Sn1-Lpc (22:5)-W3 [extracellular]. Transport of 1-Docosapentenoylglycerophosphocholine (Delta 7, 10, 13, 16, 19), Sn1-Lpc (22:5)-W3 (EC 3.6.3.44, 3.6.3.1), encoded by ATP8B1 or ATP8B2 or ABCA1 or ATP10A. PMID 9070263, 11355874, 25947375.
- 1-Docosapentenoylglycerophosphocholine (Delta 7, 10, 13, 16, 19), Sn1-Lpc (22:5)-W3 [extracellular] => 1-Docosapentenoylglycerophosphocholine (Delta 7, 10, 13, 16, 19), Sn1-Lpc (22:5)-W3 [cytosol]. Transport of 1-Docosapentenoylglycerophosphocholine (Delta 7, 10, 13, 16, 19), Sn1-Lpc (22:5)-W3, Vescicular (EC 3.6.3.44, 3.6.3.1), no gene assigned. PMID 10856719.
- ATP [cytosol] + H2O [cytosol] + 1-Docosapentenoylglycerophosphocholine (Delta 4, 7, 10, 13, 16), Sn1-Lpc (22:5)-W6 [cytosol] => ADP [cytosol] + H+ [cytosol] + Pi [cytosol] + 1-Docosapentenoylglycerophosphocholine (Delta 4, 7, 10, 13, 16), Sn1-Lpc (22:5)-W6 [extracellular]. Transport of 1-Docosapentenoylglycerophosphocholine (Delta 4, 7, 10, 13, 16), Sn1-Lpc (22:5)-W6 (EC 3.6.3.44, 3.6.3.1), encoded by ATP8B1 or ATP8B2 or ABCA1 or ATP10A. PMID 9070263, 11355874, 25947375.
- 1-Docosapentenoylglycerophosphocholine (Delta 4, 7, 10, 13, 16), Sn1-Lpc (22:5)-W6 [extracellular] => 1-Docosapentenoylglycerophosphocholine (Delta 4, 7, 10, 13, 16), Sn1-Lpc (22:5)-W6 [cytosol]. Transport of 1-Docosapentenoylglycerophosphocholine (Delta 4, 7, 10, 13, 16), Sn1-Lpc (22:5)-W6, Vescicular (EC 3.6.3.44, 3.6.3.1), no gene assigned. PMID 10856719.
- ATP [cytosol] + H2O [cytosol] + 1-Lignocericylglycerophosphocholine (24:0), Lysopc A C24 [cytosol] => ADP [cytosol] + H+ [cytosol] + Pi [cytosol] + 1-Lignocericylglycerophosphocholine (24:0), Lysopc A C24 [extracellular]. Transport of 1-Lignocericylglycerophosphocholine (24:0), Lysopc A C24 (EC 3.6.3.44, 3.6.3.1), encoded by ATP8B1 or ATP8B2 or ABCA1 or ATP10A. PMID 9070263, 11355874, 25947375.
- 1-Lignocericylglycerophosphocholine (24:0), Lysopc A C24 [extracellular] => 1-Lignocericylglycerophosphocholine (24:0), Lysopc A C24 [cytosol]. Transport of 1-Lignocericylglycerophosphocholine (24:0), Lysopc A C24, Vescicular (EC 3.6.3.44, 3.6.3.1), no gene assigned. PMID 10856719.
- ATP [cytosol] + H2O [cytosol] + 1-Oleoylglycerophosphocholine (Delta 9) [cytosol] => ADP [cytosol] + H+ [cytosol] + Pi [cytosol] + 1-Oleoylglycerophosphocholine (Delta 9) [extracellular]. Transport of 1-Oleoylglycerophosphocholine (Delta 9) (EC 3.6.3.44, 3.6.3.1), encoded by ATP8B1 or ATP8B2 or ABCA1 or ATP10A. PMID 9070263, 11355874, 25947375.
- 1-Oleoylglycerophosphocholine (Delta 9) [extracellular] => 1-Oleoylglycerophosphocholine (Delta 9) [cytosol]. Transport of 1-Oleoylglycerophosphocholine (Delta 9), Vescicular (EC 3.6.3.44, 3.6.3.1), no gene assigned. PMID 10856719.
- ATP [cytosol] + H2O [cytosol] + 1-Palmitoleoylglycerophosphocholine (Delta 9) [cytosol] => ADP [cytosol] + H+ [cytosol] + Pi [cytosol] + 1-Palmitoleoylglycerophosphocholine (Delta 9) [extracellular]. Transport of 1-Palmitoleoylglycerophosphocholine (Delta 9) (EC 3.6.3.44, 3.6.3.1), encoded by ATP8B1 or ATP8B2 or ABCA1 or ATP10A. PMID 9070263, 11355874, 25947375.
- 1-Palmitoleoylglycerophosphocholine (Delta 9) [extracellular] => 1-Palmitoleoylglycerophosphocholine (Delta 9) [cytosol]. Transport of 1-Palmitoleoylglycerophosphocholine (Delta 9), Vescicular (EC 3.6.3.44, 3.6.3.1), no gene assigned. PMID 10856719.
- ATP [cytosol] + H2O [cytosol] + 1-Stearoylglycerophosphocholine [cytosol] => ADP [cytosol] + H+ [cytosol] + Pi [cytosol] + 1-Stearoylglycerophosphocholine [extracellular]. Transport of 1-Stearoylglycerophosphocholine (EC 3.6.3.44, 3.6.3.1), encoded by ATP8B1 or ATP8B2 or ABCA1 or ATP10A. PMID 9070263, 11355874, 25947375.
- 1-Stearoylglycerophosphocholine [extracellular] => 1-Stearoylglycerophosphocholine [cytosol]. Transport of 1-Stearoylglycerophosphocholine, Vescicular (EC 3.6.3.44, 3.6.3.1), no gene assigned. PMID 10856719.
- ATP [cytosol] + H2O [cytosol] + 1-Didecanoylglycerophosphoethanolamine (C12:0 Pe) [cytosol] => ADP [cytosol] + H+ [cytosol] + Pi [cytosol] + 1-Didecanoylglycerophosphoethanolamine (C12:0 Pe) [extracellular]. Transport of 1-Didecanoylglycerophosphoethanolamine (C12:0 Pe) (EC 3.6.3.1), encoded by ATP11A or ATP11C. PMID 25947375.
- 1-Didecanoylglycerophosphoethanolamine (C12:0 Pe) [extracellular] => 1-Didecanoylglycerophosphoethanolamine (C12:0 Pe) [cytosol]. Transport of 1-Didecanoylglycerophosphoethanolamine (C12:0 Pe), Vescicular (EC 3.6.3.44, 3.6.3.1), no gene assigned. PMID 10856719.
- ATP [cytosol] + H2O [cytosol] + 1-Tridecanoylglycerophosphoethanolamine (C13:0 Pe) [cytosol] => ADP [cytosol] + H+ [cytosol] + Pi [cytosol] + 1-Tridecanoylglycerophosphoethanolamine (C13:0 Pe) [extracellular]. Transport of 1-Tridecanoylglycerophosphoethanolamine (C13:0 Pe) (EC 3.6.3.1), encoded by ATP11A or ATP11C. PMID 25947375.
- 1-Tridecanoylglycerophosphoethanolamine (C13:0 Pe) [extracellular] => 1-Tridecanoylglycerophosphoethanolamine (C13:0 Pe) [cytosol]. Transport of 1-Tridecanoylglycerophosphoethanolamine (C13:0 Pe), Vescicular (EC 3.6.3.44, 3.6.3.1), no gene assigned. PMID 10856719.
- ATP [cytosol] + H2O [cytosol] + 1-Myristoylglycerophosphoethanolamine (C14:0 Pe) [cytosol] => ADP [cytosol] + H+ [cytosol] + Pi [cytosol] + 1-Myristoylglycerophosphoethanolamine (C14:0 Pe) [extracellular]. Transport of 1-Myristoylglycerophosphoethanolamine (C14:0 Pe) (EC 3.6.3.1), encoded by ATP11A or ATP11C. PMID 25947375.
- 1-Myristoylglycerophosphoethanolamine (C14:0 Pe) [extracellular] => 1-Myristoylglycerophosphoethanolamine (C14:0 Pe) [cytosol]. Transport of 1-Myristoylglycerophosphoethanolamine (C14:0 Pe), Vescicular (EC 3.6.3.44, 3.6.3.1), no gene assigned. PMID 10856719.
- ATP [cytosol] + H2O [cytosol] + 1-Pentadecanoylglycerophosphoethanolamine (C15:0 Pe) [cytosol] => ADP [cytosol] + H+ [cytosol] + Pi [cytosol] + 1-Pentadecanoylglycerophosphoethanolamine (C15:0 Pe) [extracellular]. Transport of 1-Pentadecanoylglycerophosphoethanolamine (C15:0 Pe) (EC 3.6.3.1), encoded by ATP11A or ATP11C. PMID 25947375.
- 1-Pentadecanoylglycerophosphoethanolamine (C15:0 Pe) [extracellular] => 1-Pentadecanoylglycerophosphoethanolamine (C15:0 Pe) [cytosol]. Transport of 1-Pentadecanoylglycerophosphoethanolamine (C15:0 Pe), Vescicular (EC 3.6.3.44, 3.6.3.1), no gene assigned. PMID 10856719.
- ATP [cytosol] + H2O [cytosol] + 1-Hexadecenoylglycerophosphoethanolamine (C16:1 Pe, Delta 9) [cytosol] => ADP [cytosol] + H+ [cytosol] + Pi [cytosol] + 1-Hexadecenoylglycerophosphoethanolamine (C16:1 Pe, Delta 9) [extracellular]. Transport of 1-Hexadecenoylglycerophosphoethanolamine (C16:1 Pe, Delta 9) (EC 3.6.3.1), encoded by ATP11A or ATP11C. PMID 25947375.
- 1-Hexadecenoylglycerophosphoethanolamine (C16:1 Pe, Delta 9) [extracellular] => 1-Hexadecenoylglycerophosphoethanolamine (C16:1 Pe, Delta 9) [cytosol]. Transport of 1-Hexadecenoylglycerophosphoethanolamine (C16:1 Pe, Delta 9), Vescicular (EC 3.6.3.44, 3.6.3.1), no gene assigned. PMID 10856719.
- ATP [cytosol] + H2O [cytosol] + 1-Heptadecanoylglycerophosphoethanolamine (C17:0 Pe) [cytosol] => ADP [cytosol] + H+ [cytosol] + Pi [cytosol] + 1-Heptadecanoylglycerophosphoethanolamine (C17:0 Pe) [extracellular]. Transport of 1-Heptadecanoylglycerophosphoethanolamine (C17:0 Pe) (EC 3.6.3.1), encoded by ATP11A or ATP11C. PMID 25947375.
- 1-Heptadecanoylglycerophosphoethanolamine (C17:0 Pe) [extracellular] => 1-Heptadecanoylglycerophosphoethanolamine (C17:0 Pe) [cytosol]. Transport of 1-Heptadecanoylglycerophosphoethanolamine (C17:0 Pe), Vescicular (EC 3.6.3.44, 3.6.3.1), no gene assigned. PMID 10856719.
- ATP [cytosol] + H2O [cytosol] + 1-Eicosatrienoylglycerophosphoethanolamine (Delta 11, 14, 17), Lpe (20:3) [cytosol] => ADP [cytosol] + H+ [cytosol] + Pi [cytosol] + 1-Eicosatrienoylglycerophosphoethanolamine (Delta 11, 14, 17), Lpe (20:3) [extracellular]. 1-Eicosatrienoylglycerophosphoethanolamine (Delta 11, 14, 17), Lpe (20:3) (EC 3.6.3.1), encoded by ATP11A or ATP11C. PMID 25947375.
- 1-Eicosatrienoylglycerophosphoethanolamine (Delta 11, 14, 17), Lpe (20:3) [extracellular] => 1-Eicosatrienoylglycerophosphoethanolamine (Delta 11, 14, 17), Lpe (20:3) [cytosol]. 1-Eicosatrienoylglycerophosphoethanolamine (Delta 11, 14, 17), Lpe (20:3), Vescicular (EC 3.6.3.44, 3.6.3.1), no gene assigned. PMID 10856719.
- ATP [cytosol] + H2O [cytosol] + 1-Docosahexenoylglyceroethanolamine (Delta 4, 7, 10, 13, 16, 19), Lpe (22:6) [cytosol] => ADP [cytosol] + H+ [cytosol] + Pi [cytosol] + 1-Docosahexenoylglyceroethanolamine (Delta 4, 7, 10, 13, 16, 19), Lpe (22:6) [extracellular]. Transport of 1-Docosahexenoylglyceroethanolamine (Delta 4, 7, 10, 13, 16, 19), Lpe (22:6) (EC 3.6.3.1), encoded by ATP11A or ATP11C. PMID 25947375.
- 1-Docosahexenoylglyceroethanolamine (Delta 4, 7, 10, 13, 16, 19), Lpe (22:6) [extracellular] => 1-Docosahexenoylglyceroethanolamine (Delta 4, 7, 10, 13, 16, 19), Lpe (22:6) [cytosol]. Transport of 1-Docosahexenoylglyceroethanolamine (Delta 4, 7, 10, 13, 16, 19), Lpe (22:6), Vescicular (EC 3.6.3.44, 3.6.3.1), no gene assigned. PMID 10856719.
- ATP [cytosol] + H2O [cytosol] + 2-Linoleoylglycerophosphoethanolamine [cytosol] => ADP [cytosol] + H+ [cytosol] + Pi [cytosol] + 2-Linoleoylglycerophosphoethanolamine [extracellular]. Transport of 2-Linoleoylglycerophosphoethanolamine (EC 3.6.3.1), encoded by ATP11A or ATP11C. PMID 25947375.
- 2-Linoleoylglycerophosphoethanolamine [extracellular] => 2-Linoleoylglycerophosphoethanolamine [cytosol]. Transport of 2-Linoleoylglycerophosphoethanolamine, Vescicular (EC 3.6.3.44, 3.6.3.1), no gene assigned. PMID 10856719.
- ATP [cytosol] + H2O [cytosol] + 1-Arachidonoyl-Sn-Glycero-3-Phosphoethanolamine [cytosol] => ADP [cytosol] + H+ [cytosol] + Pi [cytosol] + 1-Arachidonoyl-Sn-Glycero-3-Phosphoethanolamine [extracellular]. Transport of 1-Arachidonoyl-Sn-Glycero-3-Phosphoethanolamine (EC 3.6.3.1), encoded by ATP11A or ATP11C. PMID 25947375.
- 1-Arachidonoyl-Sn-Glycero-3-Phosphoethanolamine [extracellular] => 1-Arachidonoyl-Sn-Glycero-3-Phosphoethanolamine [cytosol]. Transport of 1-Arachidonoyl-Sn-Glycero-3-Phosphoethanolamine, Vescicular (EC 3.6.3.44, 3.6.3.1), no gene assigned. PMID 10856719.
- ATP [cytosol] + H2O [cytosol] + 1-Dihomo-Linolenoylglycerophosphoethanolamine (20:3, Delta 8, 11, 14) [cytosol] => ADP [cytosol] + H+ [cytosol] + Pi [cytosol] + 1-Dihomo-Linolenoylglycerophosphoethanolamine (20:3, Delta 8, 11, 14) [extracellular]. Transport of 1-Dihomo-Linolenoylglycerophosphoethanolamine (20:3, Delta 8, 11, 14) (EC 3.6.3.1), encoded by ATP11A or ATP11C. PMID 25947375.
- 1-Dihomo-Linolenoylglycerophosphoethanolamine (20:3, Delta 8, 11, 14) [extracellular] => 1-Dihomo-Linolenoylglycerophosphoethanolamine (20:3, Delta 8, 11, 14) [cytosol]. Transport of 1-Dihomo-Linolenoylglycerophosphoethanolamine (20:3, Delta 8, 11, 14), Vescicular (EC 3.6.3.44, 3.6.3.1), no gene assigned. PMID 10856719.
- ATP [cytosol] + H2O [cytosol] + 1-Linoleoylglycerophosphoethanolamine (Delta 9,12) [cytosol] => ADP [cytosol] + H+ [cytosol] + Pi [cytosol] + 1-Linoleoylglycerophosphoethanolamine (Delta 9,12) [extracellular]. Transport of 1-Linoleoylglycerophosphoethanolamine (Delta 9, 12) (EC 3.6.3.1), encoded by ATP11A or ATP11C. PMID 25947375.
- 1-Linoleoylglycerophosphoethanolamine (Delta 9,12) [extracellular] => 1-Linoleoylglycerophosphoethanolamine (Delta 9,12) [cytosol]. Transport of 1-Linoleoylglycerophosphoethanolamine (Delta 9, 12), Vescicular (EC 3.6.3.44, 3.6.3.1), no gene assigned. PMID 10856719.
- ATP [cytosol] + H2O [cytosol] + 1-Palmitoylglycerophosphoethanolamine [cytosol] => ADP [cytosol] + H+ [cytosol] + Pi [cytosol] + 1-Palmitoylglycerophosphoethanolamine [extracellular]. Transport of 1-Palmitoylglycerophosphoethanolamine (EC 3.6.3.1), encoded by ATP11A or ATP11C. PMID 25947375.
- 1-Palmitoylglycerophosphoethanolamine [extracellular] => 1-Palmitoylglycerophosphoethanolamine [cytosol]. Transport of 1-Palmitoylglycerophosphoethanolamine, Vescicular (EC 3.6.3.1), no gene assigned. PMID 10856719.
- ATP [cytosol] + H2O [cytosol] + 1-Oleoylglycerophosphoethanolamine (Delta 9) [cytosol] => ADP [cytosol] + H+ [cytosol] + Pi [cytosol] + 1-Oleoylglycerophosphoethanolamine (Delta 9) [extracellular]. Transport of 1-Oleoylglycerophosphoethanolamine (Delta 9) (EC 3.6.3.1), encoded by ATP11A or ATP11C. PMID 25947375.
- 1-Oleoylglycerophosphoethanolamine (Delta 9) [extracellular] => 1-Oleoylglycerophosphoethanolamine (Delta 9) [cytosol]. Transport of 1-Oleoylglycerophosphoethanolamine (Delta 9), Vescicular (EC 3.6.3.1), no gene assigned. PMID 10856719.
- ATP [cytosol] + H2O [cytosol] + 1-Palmitoylglycerophosphocholine [cytosol] => ADP [cytosol] + H+ [cytosol] + Pi [cytosol] + 1-Palmitoylglycerophosphocholine [extracellular]. Transport of 1-Palmitoylglycerophosphocholine (EC 3.6.3.44, 3.6.3.1), encoded by ATP8B1 or ATP8B2 or ABCA1 or ATP10A. PMID 9070263, 11355874, 25947375.
- 1-Palmitoylglycerophosphocholine [extracellular] => 1-Palmitoylglycerophosphocholine [cytosol]. Transport of 1-Palmitoylglycerophosphocholine, Vescicular (EC 3.6.3.44, 3.6.3.1), no gene assigned. PMID 10856719.
- ATP [cytosol] + H2O [cytosol] + 1-Stearoylglycerophosphoethanolamine [cytosol] => ADP [cytosol] + H+ [cytosol] + Pi [cytosol] + 1-Stearoylglycerophosphoethanolamine [extracellular]. Transport of 1-Stearoylglycerophosphoethanolamine (EC 3.6.3.1), encoded by ATP11A or ATP11C. PMID 25947375.
- 1-Stearoylglycerophosphoethanolamine [extracellular] => 1-Stearoylglycerophosphoethanolamine [cytosol]. Transport of 1-Stearoylglycerophosphoethanolamine, Vescicular (EC 3.6.3.1), no gene assigned. PMID 10856719.
- ATP [cytosol] + H2O [cytosol] + Sm (D18:0/24:1), Sphingomyelin [cytosol] => ADP [cytosol] + H+ [cytosol] + Pi [cytosol] + Sm (D18:0/24:1), Sphingomyelin [extracellular]. Transport of Sphingomyelin (D18:0/24:1), Active Transport (EC 3.6.3.44), encoded by ABCC1.
- Sm (D18:0/24:1), Sphingomyelin [extracellular] => Sm (D18:0/24:1), Sphingomyelin [cytosol]. Transport of Sphingomyelin (D18:0/24:1) Vescicular Transport (EC 3.6.3.1), no gene assigned. PMID 11581500, 10856719.
- ATP [cytosol] + H2O [cytosol] + Sm (D18:1/14:0), Sphingomyelin [cytosol] => ADP [cytosol] + H+ [cytosol] + Pi [cytosol] + Sm (D18:1/14:0), Sphingomyelin [extracellular]. Transport of Sphingomyelin (D18:1/14:0), Active Transport (EC 3.6.3.44), encoded by ABCC1.
- Sm (D18:1/14:0), Sphingomyelin [extracellular] => Sm (D18:1/14:0), Sphingomyelin [cytosol]. Transport of Sphingomyelin (D18:1/14:0), Vescicular Transport (EC 3.6.3.1), no gene assigned. PMID 11581500, 10856719.
- ATP [cytosol] + H2O [cytosol] + Sm (D18:1/15:0), Sphingomyelin [cytosol] => ADP [cytosol] + H+ [cytosol] + Pi [cytosol] + Sm (D18:1/15:0), Sphingomyelin [extracellular]. Transport of Sphingomyelin (D18:1/15:0), Active Transport (EC 3.6.3.44), encoded by ABCC1.
- Sm (D18:1/15:0), Sphingomyelin [extracellular] => Sm (D18:1/15:0), Sphingomyelin [cytosol]. Transport of Sphingomyelin (D18:1/15:0), Vescicular Transport (EC 3.6.3.1), no gene assigned. PMID 11581500, 10856719.
- ATP [cytosol] + H2O [cytosol] + Sm (D18:1/16:0), Sphingomyelin [cytosol] => ADP [cytosol] + H+ [cytosol] + Pi [cytosol] + Sm (D18:1/16:0), Sphingomyelin [extracellular]. Transport of Sphingomyelin (D18:1/16:0), Active Transport (EC 3.6.3.44), encoded by ABCC1.
- Sm (D18:1/16:0), Sphingomyelin [extracellular] => Sm (D18:1/16:0), Sphingomyelin [cytosol]. Transport of Sphingomyelin (D18:1/16:0), Vescicular Transport (EC 3.6.3.1), no gene assigned. PMID 11581500, 10856719.
- ATP [cytosol] + H2O [cytosol] + Sm (D18:1/16:1), Sphingomyelin [cytosol] => ADP [cytosol] + H+ [cytosol] + Pi [cytosol] + Sm (D18:1/16:1), Sphingomyelin [extracellular]. Transport of Sphingomyelin (D18:1/16:1), Active Transport (EC 3.6.3.44), encoded by ABCC1.
- Sm (D18:1/16:1), Sphingomyelin [extracellular] => Sm (D18:1/16:1), Sphingomyelin [cytosol]. Transport of Sphingomyelin (D18:1/16:1), Vescicular Transport (EC 3.6.3.1), no gene assigned. PMID 11581500, 10856719.
- ATP [cytosol] + H2O [cytosol] + Sm (D18:1/17:0), Sphingomyelin [cytosol] => ADP [cytosol] + H+ [cytosol] + Pi [cytosol] + Sm (D18:1/17:0), Sphingomyelin [extracellular]. Transport of Sphingomyelin (D18:1/17:0), Active (EC 3.6.3.44), encoded by ABCC1.
- Sm (D18:1/17:0), Sphingomyelin [extracellular] => Sm (D18:1/17:0), Sphingomyelin [cytosol]. Transport of Sphingomyelin (D18:1/17:0), Vescicular (EC 3.6.3.1), no gene assigned. PMID 11581500, 10856719.
- ATP [cytosol] + H2O [cytosol] + Sm (D18:1/18:0), Sphingomyelin [cytosol] => ADP [cytosol] + H+ [cytosol] + Pi [cytosol] + Sm (D18:1/18:0), Sphingomyelin [extracellular]. Transport of Sphingomyelin (D18:1/18:0), Active (EC 3.6.3.44), encoded by ABCC1.
- Sm (D18:1/18:0), Sphingomyelin [extracellular] => Sm (D18:1/18:0), Sphingomyelin [cytosol]. Transport of Sphingomyelin (D18:1/18:0), Vescicular, no gene assigned. PMID 11581500, 10856719.
- ATP [cytosol] + H2O [cytosol] + Sm (D18:1/18:1), Sphingomyelin [cytosol] => ADP [cytosol] + H+ [cytosol] + Pi [cytosol] + Sm (D18:1/18:1), Sphingomyelin [extracellular]. Transport of Sphingomyelin (D18:1/18:1), Active (EC 3.6.3.44), encoded by ABCC1.
- Sm (D18:1/18:1), Sphingomyelin [extracellular] => Sm (D18:1/18:1), Sphingomyelin [cytosol]. Transport of Sphingomyelin (D18:1/18:1), Vescicular, no gene assigned. PMID 11581500, 10856719.
- ATP [cytosol] + H2O [cytosol] + Sm (D18:1/20:0), Sphingomyelin [cytosol] => ADP [cytosol] + H+ [cytosol] + Pi [cytosol] + Sm (D18:1/20:0), Sphingomyelin [extracellular]. Transport of Sphingomyelin (D18:1/20:0), Active (EC 3.6.3.44), encoded by ABCC1.
- Sm (D18:1/20:0), Sphingomyelin [extracellular] => Sm (D18:1/20:0), Sphingomyelin [cytosol]. Transport of Sphingomyelin (D18:1/20:0), Vescicular, no gene assigned. PMID 11581500, 10856719.
- ATP [cytosol] + H2O [cytosol] + Sm (D18:1/20:1), Sphingomyelin [cytosol] => ADP [cytosol] + H+ [cytosol] + Pi [cytosol] + Sm (D18:1/20:1), Sphingomyelin [extracellular]. Transport of Sphingomyelin (D18:1/20:1), Active (EC 3.6.3.44), encoded by ABCC1.
- Sm (D18:1/20:1), Sphingomyelin [extracellular] => Sm (D18:1/20:1), Sphingomyelin [cytosol]. Transport of Sphingomyelin (D18:1/20:1), Vescicular, no gene assigned. PMID 11581500, 10856719.
- ATP [cytosol] + H2O [cytosol] + Sm (D18:1/21:0), Sphingomyelin [cytosol] => ADP [cytosol] + H+ [cytosol] + Pi [cytosol] + Sm (D18:1/21:0), Sphingomyelin [extracellular]. Transport of Sphingomyelin (D18:1/21:0), Active (EC 3.6.3.44), encoded by ABCC1.
- Sm (D18:1/21:0), Sphingomyelin [extracellular] => Sm (D18:1/21:0), Sphingomyelin [cytosol]. Transport of Sphingomyelin (D18:1/21:0), Vescicular, no gene assigned. PMID 11581500, 10856719.
- ATP [cytosol] + H2O [cytosol] + Sm (D18:1/22:0), Sphingomyelin [cytosol] => ADP [cytosol] + H+ [cytosol] + Pi [cytosol] + Sm (D18:1/22:0), Sphingomyelin [extracellular]. Transport of Sphingomyelin (D18:1/22:0), Active Transport (EC 3.6.3.44), encoded by ABCC1.
- Sm (D18:1/22:0), Sphingomyelin [extracellular] => Sm (D18:1/22:0), Sphingomyelin [cytosol]. Transport of Sphingomyelin (D18:1/22:0), Vescicular Transport, no gene assigned. PMID 11581500, 10856719.
- ATP [cytosol] + H2O [cytosol] + Sm (D18:1/22:1), Sphingomyelin [cytosol] => ADP [cytosol] + H+ [cytosol] + Pi [cytosol] + Sm (D18:1/22:1), Sphingomyelin [extracellular]. Transport of Sphingomyelin (D18:1/22:1), Active (EC 3.6.3.44), encoded by ABCC1.
- Sm (D18:1/22:1), Sphingomyelin [extracellular] => Sm (D18:1/22:1), Sphingomyelin [cytosol]. Transport of Sphingomyelin (D18:1/22:1), Vescicular, no gene assigned. PMID 11581500, 10856719.
- ATP [cytosol] + H2O [cytosol] + Sm (D18:1/23:0), Sphingomyelin [cytosol] => ADP [cytosol] + H+ [cytosol] + Pi [cytosol] + Sm (D18:1/23:0), Sphingomyelin [extracellular]. Transport of Sphingomyelin (D18:1/23:0), Active (EC 3.6.3.44), encoded by ABCC1.
- Sm (D18:1/23:0), Sphingomyelin [extracellular] => Sm (D18:1/23:0), Sphingomyelin [cytosol]. Transport of Sphingomyelin (D18:1/23:0), Vescicular, no gene assigned. PMID 11581500, 10856719.
- ATP [cytosol] + H2O [cytosol] + Sm (D18:0/24:0), Sphingomyelin [cytosol] => ADP [cytosol] + H+ [cytosol] + Pi [cytosol] + Sm (D18:0/24:0), Sphingomyelin [extracellular]. Transport of Sphingomyelin (D18:0/24:0), Active Transport (EC 3.6.3.44), encoded by ABCC1.
- Sm (D18:0/24:0), Sphingomyelin [extracellular] => Sm (D18:0/24:0), Sphingomyelin [cytosol]. Transport of Sphingomyelin (D18:0/24:0), Vescicular Transport, no gene assigned. PMID 11581500, 10856719.
- ATP [cytosol] + H2O [cytosol] + Sm (D18:0/25:0), Sphingomyelin [cytosol] => ADP [cytosol] + H+ [cytosol] + Pi [cytosol] + Sm (D18:0/25:0), Sphingomyelin [extracellular]. Transport of Sphingomyelin (D18:0/25:0), Active Transport (EC 3.6.3.44), encoded by ABCC1.
- Sm (D18:0/25:0), Sphingomyelin [extracellular] => Sm (D18:0/25:0), Sphingomyelin [cytosol]. Transport of Sphingomyelin (D18:0/25:0), Vescicular Transport, no gene assigned. PMID 11581500, 10856719.